tRNA charging in an organism or community that the file does not name
Subsystem of ST_CH8 (SizheQiu/MetaStLbCom), a genome-scale metabolic model of an organism or community that the file does not name. It holds 19 reactions and 21 genes.
The model file names no subsystems; reactions are grouped by the subsystem or pathway that their identifiers have in BiGG, VMH, KEGG or MetaCyc, so a group may be only a fragment of its pathway.

1. Glycyl-tRNA synthetase, EC 6.1.1.14
   ATP + Glycine + tRNA Gly -> AMP + Glycyl tRNA Gly + H + Diphosphate  (cytoplasm)
   Genes: CH8_0564 and CH8_0565

2. Phenylalanyl-tRNA synthetase, EC 6.1.1.20
   ATP + L Phenylalanine + tRNA Phe -> AMP + H + L Phenylalanyl tRNA Phe + Diphosphate  (cytoplasm)
   Genes: CH8_1370 and CH8_1372

3. Arginyl-tRNA synthetase, EC 6.1.1.19
   L Arginine + ATP + tRNA Arg -> AMP + L Arginyl tRNA Arg + H + Diphosphate  (cytoplasm)
   Genes: CH8_0074

4. Cysteinyl-tRNA synthetase, EC 6.1.1.15, 6.1.1.16
   ATP + L Cysteine + tRNA Cys -> AMP + L Cysteinyl tRNA Cys + H + Diphosphate  (cytoplasm)
   Genes: CH8_0128

5. Prolyl-tRNA synthetase, EC 6.1.1.15
   ATP + L Proline + tRNA Pro -> AMP + H + Diphosphate + L Prolyl tRNA Pro  (cytoplasm)
   Genes: CH8_0250

6. Leucyl-tRNA synthetase, EC 6.1.1.4
   ATP + L Leucine + tRNA Leu -> AMP + H + L Leucyl tRNA Leu + Diphosphate  (cytoplasm)
   Genes: CH8_0271

7. Seryl-tRNA synthetase, EC 6.1.1.11
   ATP + L Serine + tRNA Ser -> AMP + H + Diphosphate + L Seryl tRNA Ser  (cytoplasm)
   Genes: CH8_0368

8. Methionyl-tRNA synthetase, EC 6.1.1.10
   ATP + L Methionine + tRNA Met -> AMP + H + L Methionyl tRNA Met + Diphosphate  (cytoplasm)
   Genes: CH8_0503

9. Methionyl tRNA formyltransferase, EC 2.1.2.9
   10 Formyltetrahydrofolate + L Methionyl tRNA Met -> N-Formylmethionyl-tRNA + H + 5 6 7 8 Tetrahydrofolate  (cytoplasm)
   Genes: CH8_1519

10. Alanyl-tRNA synthetase, EC 6.1.1.7
   L Alanine + ATP + tRNA Ala -> L Alanyl tRNA Ala + AMP + H + Diphosphate  (cytoplasm)
   Genes: CH8_0509

11. Valyl-tRNA synthetase, EC 6.1.1.9
   ATP + tRNA Val + L Valine -> AMP + H + Diphosphate + L Valyl tRNA Val  (cytoplasm)
   Genes: CH8_0536

12. Threonyl-tRNA synthetase, EC 6.1.1.3
   ATP + L Threonine + tRNA Thr -> AMP + H + Diphosphate + L Threonyl tRNA Thr  (cytoplasm)
   Genes: CH8_0631

13. Lysyl-tRNA synthetase, EC 6.1.1.6
   ATP + L Lysine + tRNA Lys -> AMP + H + L Lysine tRNA Lys + Diphosphate  (cytoplasm)
   Genes: CH8_0782

14. Isoleucyl-tRNA synthetase, EC 6.1.1.5
   ATP + L Isoleucine + tRNA Ile -> AMP + H + L Isoleucyl tRNA Ile + Diphosphate  (cytoplasm)
   Genes: CH8_0833

15. Asparaginyl-tRNA synthetase, EC 6.1.1.22
   L Asparagine + ATP + tRNA Asn -> AMP + L Asparaginyl tRNA Asn + H + Diphosphate  (cytoplasm)
   Genes: CH8_0901

16. tyrosyl-tRNA synthetase, EC 6.1.1.1
   ATP + tRNA Tyr + L Tyrosine -> AMP + H + Diphosphate + L Tyrosyl tRNA Tyr  (cytoplasm)
   Genes: CH8_1983

17. Aspartyl-tRNA synthetase, EC 6.1.1.12, 6.1.1.23
   L Aspartate + ATP + tRNA Asp -> AMP + L Aspartyl tRNA Asp + H + Diphosphate  (cytoplasm)
   Genes: CH8_2106

18. Histidyl-tRNA synthetase, EC 6.1.1.21
   ATP + L Histidine + tRNA His -> AMP + H + L Histidyl tRNA His + Diphosphate  (cytoplasm)
   Genes: CH8_2108

19. Tryptophanyl-tRNA synthetase, EC 6.1.1.2
   ATP + tRNA Trp + L Tryptophan -> AMP + H + Diphosphate + L Tryptophanyl tRNA Trp  (cytoplasm)
   Genes: CH8_2151